RNA polymerase - Streptomyces sp. ICC4
KEGG pathway stic03020
Organism: Streptomyces sp. ICC4 (Prokaryotes > Bacteria > Actinomycetota > Streptomyces)
Derived from the reference map by orthology, which does not show that the pathway is active here.
Only part of this genome's gene assignments is listed here.
Class: Genetic Information Processing > Transcription

Genes
- DRB89_08675: DNA-directed RNA polymerase subunit alpha [K03040; EC 2.7.7.6]
- rpoB (DRB89_21740): (GenBank) DNA-directed RNA polymerase subunit beta [K03043; EC 2.7.7.6]
- DRB89_21745: DNA-directed RNA polymerase subunit beta' [K03046; EC 2.7.7.6]
- DRB89_35050: DNA-directed RNA polymerase subunit omega [K03060; EC 2.7.7.6]
